bin_41 (msysbio/microbetag): Glycine, serine and threonine metabolism
Organism: an organism or community that the file does not name
5 reactions and 6 genes.
The model file names no subsystems; reactions are grouped by the subsystem or pathway that their identifiers have in BiGG, VMH, KEGG or MetaCyc, so a group may be only a fragment of its pathway.

1. ALAS
   Glycine + H+ + Succinyl-CoA ⇌ 5-Amino-4-oxopentanoate + CO2 + Coenzyme A  (cytosol)

2. BEF
   Betaine aldehyde + Flavin adenine dinucleotide oxidized + H2O → Flavin adenine dinucleotide reduced + Glycine betaine + H+  (cytosol)
   Genes: SCN18_26_2_15_R1_F_scaffold_194_20574_22145__

3. Glycine-cleavage complex (GCCa), EC 1.4.4.2
   Glycine + H+ + Lipoylprotein S2X → S Aminomethyldihydrolipoylprotein CH6NS2X + CO2  (cytosol)
   Genes: SCN18_26_2_15_R1_F_scaffold_65_232248_233570__ or (SCN18_26_2_15_R1_F_scaffold_65_232248_233570__ and SCN18_26_2_15_R1_F_scaffold_65_234520_235986__)
   KEGG R03425; MetaNetX MNXR100067

4. 2-Oxobutanoate dehydrogenase, cytosolic (OBDHc)
   2-Oxobutanoate + Coenzyme A + Nicotinamide adenine dinucleotide → CO2 + Nicotinamide adenine dinucleotide - reduced + Propanoyl-CoA  (cytosol)
   Genes: SCN18_26_2_15_R1_F_scaffold_515_1901_3148__ and SCN18_26_2_15_R1_F_scaffold_65_223518_224510__
   Rhea 33223, 33224; MetaNetX MNXR102133

5. Serine racemase (SERR), EC 5.1.1.10, 5.1.1.18
   L-Serine ⇌ D-Serine  (cytosol)
   Genes: SCN18_26_2_15_R1_F_scaffold_206_11410_12510__
   Rhea 10980, 10981; KEGG R00589; MetaNetX MNXR104348

Genes: SCN18_26_2_15_R1_F_scaffold_194_20574_22145__, SCN18_26_2_15_R1_F_scaffold_65_232248_233570__, SCN18_26_2_15_R1_F_scaffold_65_234520_235986__, SCN18_26_2_15_R1_F_scaffold_515_1901_3148__, SCN18_26_2_15_R1_F_scaffold_65_223518_224510__, SCN18_26_2_15_R1_F_scaffold_206_11410_12510__